Path2Models BMID000000142192: Pentose and glucuronate interconversions
Organism: Shewanella baltica BA175
4 reactions and 4 genes.
The model assigns no subsystems; reactions are grouped by the KEGG pathway of their KEGG reaction, so a group may be only a fragment of its pathway. Arrows are two-way because the pipeline did not curate directions.

- D-xylulose 5-phosphate(2-) ⇌ D-ribulose 5-phosphate(2-) in the intracellular. D-Ribulose-5-phosphate 3-epimerase (EC 5.1.3.1), encoded by Sbal175_0303. KEGG R01529.
- H(+) + diphosphate(3-) + UDP-D-glucose(2-) ⇌ H(+) + UTP (3-) + alpha-D-glucose 1-phosphate(2-) in the intracellular. UTP:alpha-D-glucose-1-phosphate uridylyltransferase (EC 2.7.7.9), encoded by Sbal175_2850. KEGG R00289.
- H2O + UDP-D-glucose(2-) + 2 NAD(+) ⇌ 3 H(+) + 2 NADH(2-) + UDP-alpha-D-glucuronate(3-) in the intracellular. UDP-glucose:NAD+ 6-oxidoreductase (EC 1.1.1.22), encoded by Sbal175_4256. KEGG R00286.
- H2O + NADP(+) + 2,5-dioxopentanoate ⇌ 2 H(+) + 2-oxoglutarate + NADPH in the intracellular. 2,5-dioxopentanoate:NADP+ 5-oxidoreductase (EC 1.2.1.-, 1.2.1.26, 1.2.1.3), encoded by Sbal175_3996. KEGG R00264.

Genes: Sbal175_0303, Sbal175_2850, Sbal175_4256, Sbal175_3996